Cardiolipin Biosynthesis CL(13:0/15:0/a-17:0/24:0) (SMP0304054)

Organism: Mus musculus
Category: Metabolite Pathway / Metabolic

Description:
Cardiolipin (CL) is an important component of the inner mitochondrial membrane where it constitutes about 20% of the total lipid composition. It is essential for the optimal function of numerous enzymes that are involved in mitochondrial energy metabolism (Wikipedia). Cardiolipin biosynthesis occurs mainly in the mitochondria, but there also exists an alternative synthesis route for CDP-diacylglycerol that takes place in the endoplasmic reticulum. This second route may supplement this pathway. All membrane-localized enzymes are coloured dark green in the image. First, dihydroxyacetone phosphate (or glycerone phosphate) from glycolysis is used by the cytosolic enzyme glycerol-3-phosphate dehydrogenase [NAD(+)] to synthesize sn-glycerol 3-phosphate. Second, the mitochondrial outer membrane enzyme glycerol-3-phosphate acyltransferase esterifies an acyl-group to the sn-1 position of sn-glycerol 3-phosphate to form 1-acyl-sn-glycerol 3-phosphate (lysophosphatidic acid or LPA). Third, the enzyme 1-acyl-sn-glycerol-3-phosphate acyltransferase converts LPA into phosphatidic acid (PA or 1,2-diacyl-sn-glycerol 3-phosphate) by esterifying an acyl-group to the sn-2 position of the glycerol backbone. PA is then transferred to the inner mitochondrial membrane to continue cardiolipin synthesis. Fourth, magnesium-dependent phosphatidate cytidylyltransferase catalyzes the conversion of PA into CDP-diacylglycerol. Fifth, CDP-diacylglycerol--glycerol-3-phosphate 3-phosphatidyltransferase synthesizes phosphatidylglycerophosphate (PGP). Sixth, phosphatidylglycerophosphatase and protein-tyrosine phosphatase dephosphorylates PGP to form phosphatidylglycerol (PG). Last, cardiolipin synthase catalyzes the synthesis of cardiolipin by transferring a phosphatidyl group from a second CDP-diacylglycerol to PG. It requires a divalent metal cation cofactor.

References:
PMID 3027100, PMID 3755721, PMID 3015943, PMID 1721057, PMID 16682971, PMID 16141072